AGORA2 Escherichia coli KTE43: Drug metabolism
Organism: Escherichia coli KTE43
185 reactions and 4 genes.

1. 1-hydroxy S-ibuprofen beta-glucuronidase
   1-hydroxy S-ibuprofen-glucuronide + Water => 1-hydroxy S-ibuprofen + D-glucuronate + proton  (cytosol)
   Genes: 1169360.3.1754_56.peg

2. 1-OH-midazolam-glucuronide beta-glucuronidase
   1-OH-midazolam-glucuronide + Water => 1-OH-midazolam + D-glucuronate  (cytosol)
   Genes: 1169360.3.1754_56.peg

3. 2-hydroxy-atorvastatin-acyl-glucuronide beta-glucuronidase
   2-hydroxy-atorvastatin-acyl-glucuronide + Water => 2-hydroxy-atorvastatin-acid / ortho-hydroxy-atorvastatin acid + D-glucuronate + proton  (cytosol)
   Genes: 1169360.3.1754_56.peg

4. 2-hydroxy-atorvastatin-lactone-glucuronide beta-glucuronidase
   2-hydroxy-atorvastatin-lactone-glucuronide + Water => 2-hydroxy-atorvastatin-lactone / ortho-hydroxy-atorvastatin lactone + D-glucuronate  (cytosol)
   Genes: 1169360.3.1754_56.peg

5. 2-hydroxy-S-ibuprofen beta-glucuronidase
   2-hydroxy S-ibuprofen-glucuronide + Water => 2-hydroxy-S-ibuprofen + D-glucuronate + proton  (cytosol)
   Genes: 1169360.3.1754_56.peg

6. 2-Hydroxy Carbamazepine Glucuronide beta-glucuronidase
   2-Hydroxy Carbamazepine Glucuronide + Water => 2-Hydroxycarbamazepine + D-glucuronate  (cytosol)
   Genes: 1169360.3.1754_56.peg

7. 2-Hydroxymetronidazole Glucuronide beta-glucuronidase
   2-Hydroxymetronidazole Glucuronide + Water => 2-Hydroxymetronidazole + D-glucuronate  (cytosol)
   Genes: 1169360.3.1754_56.peg

8. 3-hydroxy S-ibuprofen beta-glucuronidase
   3-hydroxy S-ibuprofen-glucuronide + Water => 3-hydroxy S-ibuprofen + D-glucuronate + proton  (cytosol)
   Genes: 1169360.3.1754_56.peg

9. 3-Hydroxy Carbamazepine Glucuronide beta-glucuronidase
   3-Hydroxy Carbamazepine Glucuronide + Water => 3-Hydroxycarbamazepine + D-glucuronate  (cytosol)
   Genes: 1169360.3.1754_56.peg

10. 3-Hydroxydesloratadine Glucuronide beta-glucuronidase
   3-Hydroxydesloratadine Glucuronide + Water => 3-Hydroxydesloratadine + D-glucuronate  (cytosol)
   Genes: 1169360.3.1754_56.peg

11. 3-Hydroxy N-Desethylamiodarone Glucuronide (3-Hydroxy_MDEA_Glc) (M15) beta-glucuronidase
   3-Hydroxy N-Desethylamiodarone Glucuronide (3-Hydroxy_MDEA_Glc) (M15) + Water => 3-Hydroxy N-Desethylamiodarone (3-Hydroxy_MDEA) (M8) + D-glucuronate  (cytosol)
   Genes: 1169360.3.1754_56.peg

12. 3-Hydroxymorphinan O-Glucuronide beta-glucuronidase
   3-Hydroxymorphinan O-Glucuronide + Water => 3-Hydroxymorphinan + D-glucuronate  (cytosol)
   Genes: 1169360.3.1754_56.peg

13. 4-Dehydroxytempol 1-O-Glucuronide beta-glucuronidase
   4-Dehydroxytempol 1-O-Glucuronide + Water => 4-Dehydroxytempol + D-glucuronate + proton  (cytosol)
   Genes: 1169360.3.1754_56.peg

14. 4-OH-midazolam-glucuronide beta-glucuronidase
   4-OH-midazolam-glucuronide + Water => 4-OH-midazolam + D-glucuronate  (cytosol)
   Genes: 1169360.3.1754_56.peg

15. 4-Hydroxydiclofenac Glucuronide beta-glucuronidase
   4-Hydroxydiclofenac Glucuronide + Water => 4-Hydroxydiclofenac + D-glucuronate + proton  (cytosol)
   Genes: 1169360.3.1754_56.peg

16. 4-Hydroxybenzyl Ketoprofen Glucuronide beta-glucuronidase
   4-Hydroxybenzyl Ketoprofen Glucuronide + Water => 4-Hydroxybenzyl Ketoprofen + D-glucuronate + proton  (cytosol)
   Genes: 1169360.3.1754_56.peg

17. 4-Hydroxy Levamisole Glucuronide beta-glucuronidase
   4-Hydroxy Levamisole Glucuronide + Water => 4-Hydroxy Levamisole (M1) + D-glucuronate  (cytosol)
   Genes: 1169360.3.1754_56.peg

18. 4-Hydroxymethamphetamine Glucuronide beta-glucuronidase
   4-Hydroxymethamphetamine Glucuronide + Water => 4-Hydroxymethamphetamine + D-glucuronate + proton  (cytosol)
   Genes: 1169360.3.1754_56.peg

19. 4-Hydroxypropranolol Glucuronide beta-glucuronidase
   4-Hydroxypropranolol Glucuronide + Water => 4-Hydroxypropanolol + D-glucuronate  (cytosol)
   Genes: 1169360.3.1754_56.peg

20. 4-Hydroxy Triazolam Glucuronide beta-glucuronidase
   4-Hydroxy Triazolam Glucuronide + Water => 4-Hydroxytriazolam + D-glucuronate  (cytosol)
   Genes: 1169360.3.1754_56.peg

21. 4-Hydroxyvoriconazole Glucuronide beta-glucuronidase
   4-Hydroxyvoriconazole Glucuronide + Water => 4-Hydroxyvoriconazole + D-glucuronate + proton  (cytosol)
   Genes: 1169360.3.1754_56.peg

22. Dihydrouracil Dehydrogenase (NADP) (5,6-dihydro-fluorouracil)
   5,6-Dihydro-5-fluorouracil + Nicotinamide adenine dinucleotide phosphate <=> 5-Fluorouracil + proton + Nicotinamide adenine dinucleotide phosphate - reduced  (cytosol)
   Genes: 1169360.3.2358_36.peg

23. 5-hydroxy-fluvastatin-glucuronide beta-glucuronidase
   5-hydroxy-fluvastatin-glucuronide + Water => 5-hydroxy-fluvastatin + D-glucuronate  (cytosol)
   Genes: 1169360.3.1754_56.peg

24. 5-Hydroxy-Sulfapyridine-O-Glucuronide beta-glucuronidase
   5-Hydroxy-Sulfapyridine-O-Glucuronide + Water => 5-Hydroxy-Sulfapyridine + D-glucuronate + proton  (cytosol)
   Genes: 1169360.3.1754_56.peg

25. 6-beta-OH-gliclazide-glucuronide beta-glucuronidase
   6-beta-OH-gliclazide-glucuronide + Water => 6-beta-OH-gliclazide + D-glucuronate  (cytosol)
   Genes: 1169360.3.1754_56.peg

26. 6-hydroxy-fluvastatin-glucuronide beta-glucuronidase
   6-hydroxy-fluvastatin-glucuronide + Water => 6-hydroxy-fluvastatin + D-glucuronate  (cytosol)
   Genes: 1169360.3.1754_56.peg

27. 7-beta-OH-gliclazide beta-glucuronidase
   7-beta-OH-gliclazide-glucuronide + Water => 7-beta-OH-gliclazide + D-glucuronate  (cytosol)
   Genes: 1169360.3.1754_56.peg

28. 7-hydroxy-Efavirenz Glucuronide beta-glucuronidase
   7-hydroxy-Efavirenz Glucuronide + Water => 7-hydroxy-Efavirenz + D-glucuronate + proton  (cytosol)
   Genes: 1169360.3.1754_56.peg

29. 8 14-Dihydroxyefavirenz Glucuronide beta-glucuronidase
   8,14-Dihydroxyefavirenz Glucuronide + Water => 8,14-Dihydroxyefavirenz + D-glucuronate + proton  (cytosol)
   Genes: 1169360.3.1754_56.peg

30. 8-hydroxy-Efavirenz Glucuronide beta-glucuronidase
   8-hydroxy-Efavirenz Glucuronide + Water => 8-hydroxy-Efavirenz + D-glucuronate + proton  (cytosol)
   Genes: 1169360.3.1754_56.peg

31. 5-aminosalicylic acid acetylation
   5-Aminosalicylic Acid (Mesalamine) + Acetyl-CoA => N-Acetyl-5-Aminosalicylic Acid + Coenzyme A  (cytosol)
   Genes: 1169360.3.1637_48.peg

32. Acetaminophen glucuronide beta-glucuronidase
   Acetaminophen glucuronide + Water => acetaminophen/ paracetamol + D-glucuronate  (cytosol)
   Genes: 1169360.3.1754_56.peg

33. Acetaminophen Glucuronide beta-glucuronidase
   Acetaminophen Glucuronide + Water => acetaminophen/ paracetamol + D-glucuronate  (cytosol)
   Genes: 1169360.3.1754_56.peg

34. Acetyl 4-Aminobenzoylglycine Glucuronide beta-glucuronidase
   Acetyl 4-Aminobenzoylglycine Glucuronide + Water => Acetyl 4-Aminobenzoylglycine + D-glucuronate  (cytosol)
   Genes: 1169360.3.1754_56.peg

35. Glycerone Phosphate Phosphohydrolase (Fostamatinib), periplasmatic
   O2 [periplasm] + R788 (Fostamatinib) [periplasm] => Carbon dioxide [periplasm] + proton [cytosol] + hydrogenphosphate [cytosol] + R406 [periplasm]

36. 4-Hydroxyalprazolam Glucuronide beta-glucuronidase
   4-Hydroxyalprazolam Glucuronide + Water => 4-Hydroxyalprazolam + D-glucuronate  (cytosol)
   Genes: 1169360.3.1754_56.peg

37. Alpha-Hydroxyalprazolam Glucuronide beta-glucuronidase
   Alpha-Hydroxyalprazolam Glucuronide + Water => Alpha-Hydroxyalprazolam + D-glucuronate  (cytosol)
   Genes: 1169360.3.1754_56.peg

38. Desmethylalfentanil Glucuronide (AM14 Glucuronide) beta-glucuronidase
   Desmethylalfentanil Glucuronide (AM14 Glucuronide) + Water => Desmethylalfentanil (AM14) + D-glucuronate + proton  (cytosol)
   Genes: 1169360.3.1754_56.peg

39. AM1c-glucuronide (cyclosporine) beta-glucuronidase
   AM1c-glucuronide (cyclosporine) + Water => AM1c (cyclosporine) + D-glucuronate  (cytosol)
   Genes: 1169360.3.1754_56.peg

40. N-(4-Hydroxyphenyl)Propanamide Glucuronide (AM5 Glucuronide) beta-glucuronidase
   N-(4-Hydroxyphenyl)Propanamide Glucuronide (AM5 Glucuronide) + Water => N-(4-Hydroxyphenyl)Propanamide (AM5) + D-glucuronate + proton  (cytosol)
   Genes: 1169360.3.1754_56.peg

41. Desmethylnoralfentanil Glucuronide (AM6 Glucuronide) beta-glucuronidase
   Desmethylnoralfentanil Glucuronide (AM6 Glucuronide) + Water => Desmethylnoralfentanil (AM6) + D-glucuronate + proton  (cytosol)
   Genes: 1169360.3.1754_56.peg

42. Carboxylamiodarone Glucuronide (M19) beta-glucuronidase
   Carboxylamiodarone Glucuronide (M19) + Water => Carboxylamiodarone (M12) + D-glucuronate + proton  (cytosol)
   Genes: 1169360.3.1754_56.peg

43. Amiodarone Glucuronide (M16) beta-glucuronidase
   Amiodarone Glucuronide (M16) + Water => Amiodarone + D-glucuronate + proton  (cytosol)
   Genes: 1169360.3.1754_56.peg

44. Amantadine M6 Glucuronide beta-glucuronidase
   Amantadine M6 Glucuronide + Water => Oxidation Product Of M3 M6 + D-glucuronate  (cytosol)
   Genes: 1169360.3.1754_56.peg

45. 4-Aminobenzoylglycine Glucuronide beta-glucuronidase
   4-Aminobenzoylglycine Glucuronide + Water => 4-Aminobenzoylglycine + D-glucuronate  (cytosol)
   Genes: 1169360.3.1754_56.peg

46. atorvastatin-acyl-glucuronide / G2 beta-glucuronidase
   atorvastatin-acyl-glucuronide / G2 => atorvastatin-lactone + D-glucuronate  (cytosol)
   Genes: 1169360.3.1754_56.peg

47. atorvastatin-ether-glucuronide -G1 beta-glucuronidase
   atorvastatin-ether-glucuronide -G1 + 2 Water => atorvastatin-acid + 2 D-glucuronate  (cytosol)
   Genes: 1169360.3.1754_56.peg

48. atorvastatin-lactone-ether-glucuronide / G3 beta-glucuronidase
   atorvastatin-lactone-ether-glucuronide / G3 + Water => atorvastatin-lactone + D-glucuronate  (cytosol)
   Genes: 1169360.3.1754_56.peg

49. Bis-(P-Hydroxy-Phenyl)-Pyridyl-2-Methane Glucuronide beta-glucuronidase
   Bis-(P-Hydroxy-Phenyl)-Pyridyl-2-Methane Glucuronide + Water => (Bis-(P-Hydroxyphenyl)-Pyridyl-2-Methane + D-glucuronate + proton  (cytosol)
   Genes: 1169360.3.1754_56.peg

50. BILR M10 beta-glucuronidase
   BILR M10 + Water => BILR 355 + D-glucuronate + proton  (cytosol)
   Genes: 1169360.3.1754_56.peg

51. BILR M12 beta-glucuronidase
   BILR M12 + Water => BILR M7 + D-glucuronate + proton  (cytosol)
   Genes: 1169360.3.1754_56.peg

52. BILR M15 beta-glucuronidase
   BILR M15 + Water => BILR M14 + D-glucuronate + proton  (cytosol)
   Genes: 1169360.3.1754_56.peg

53. BILR M16 beta-glucuronidase
   BILR M16 + Water => BILR 355 + D-glucuronate + proton  (cytosol)
   Genes: 1169360.3.1754_56.peg

54. Bosentan Glucuronide beta-glucuronidase
   Bosentan Glucuronide + Water => Bosentan + D-glucuronate + proton  (cytosol)
   Genes: 1169360.3.1754_56.peg

55. Benzoic Acid Glucuronide beta-glucuronidase
   Benzoic Acid Glucuronide + Water => benzoate + D-glucuronate + proton  (cytosol)
   Genes: 1169360.3.1754_56.peg

56. Chloramphenicol Microbiota nitroreduction, periplasmatic
   Chloramphenicol [periplasm] + proton [cytosol] + Nicotinamide adenine dinucleotide phosphate - reduced [cytosol] <=> Water [cytosol] + Nicotinamide adenine dinucleotide phosphate [cytosol] + Nitrosochloramphenicol [periplasm]

57. S-carboxy ibuprofen beta-glucuronidase
   S-carboxy ibuprofen glucuronide + Water => S-carboxy ibuprofen + D-glucuronate + proton  (cytosol)
   Genes: 1169360.3.1754_56.peg

58. Carbamazepine Glucuronide beta-glucuronidase
   Carbamazepine Glucuronide + Water => Carbamazepine + D-glucuronate  (cytosol)
   Genes: 1169360.3.1754_56.peg

59. Cytochrome Cbb3 oxidase (Ubiquinol), periplasmatic
   4 proton [cytosol] + 0.5 O2 [cytosol] + Ubiquinol-8 [cytosol] => Water [cytosol] + 4 proton [periplasm] + Ubiquinone-8 [cytosol]

60. CD6168 Glucuronide beta-glucuronidase
   CD6168 Glucuronide + Water => CD6168 + D-glucuronate + 2 proton  (cytosol)
   Genes: 1169360.3.1754_56.peg

61. Chloramphenicol 3-Glucuronide beta-glucuronidase
   Chloramphenicol 3-Glucuronide + Water => Chloramphenicol + D-glucuronate  (cytosol)
   Genes: 1169360.3.1754_56.peg

62. Carboxycelecoxib Glucuronide beta-glucuronidase
   Carboxycelecoxib Glucuronide + Water => Carboxycelecoxib + D-glucuronate + proton  (cytosol)
   Genes: 1169360.3.1754_56.peg

63. Celecoxib Glucuronide beta-glucuronidase
   Celecoxib Glucuronide + Water => Celecoxib + D-glucuronate  (cytosol)
   Genes: 1169360.3.1754_56.peg

64. Clopidogrel Acyl-Beta-D-Glucuronide beta-glucuronidase
   Clopidogrel Acyl-Beta-D-Glucuronide + Water => Clopidogrel Carboxylic Acid + D-glucuronate  (cytosol)
   Genes: 1169360.3.1754_56.peg

65. cerivastatin-M1-glucuronide beta-glucuronidase
   cerivastatin-M1-glucuronide + Water => cerivastatin-M1 + D-glucuronate  (cytosol)
   Genes: 1169360.3.1754_56.peg

66. cerivastatin-M23-glucuronide beta-glucuronidase
   cerivastatin-M23-glucuronide + Water => cerivastatin-M23 + D-glucuronate  (cytosol)
   Genes: 1169360.3.1754_56.peg

67. Clonazepam Microbiota nitroreduction, periplasmatic
   Clonazepam [periplasm] + 3 proton [cytosol] + 3 Nicotinamide adenine dinucleotide phosphate - reduced [cytosol] <=> 7-Aminoclonazepam [periplasm] + 2 Water [cytosol] + 3 Nicotinamide adenine dinucleotide phosphate [cytosol]

68. Deaminated Amiodarone Glucuronide (M14) beta-glucuronidase
   Deaminated Amiodarone Glucuronide (M14) + Water => Deaminated Amiodarone (M5) + D-glucuronate  (cytosol)
   Genes: 1169360.3.1754_56.peg

69. Diclofenac Acyl Glucuronide beta-glucuronidase
   Diclofenac Acyl Glucuronide + Water => Diclofenac + D-glucuronate + proton  (cytosol)
   Genes: 1169360.3.1754_56.peg

70. Di-N-Desethylamiodarone Glucuronide Conjugate (DDEA_Glc) beta-glucuronidase
   Di-N-Desethylamiodarone Glucuronide Conjugate (DDEA_Glc) + Water => Di-N-Desethylamiodarone (DDEA) + D-glucuronate  (cytosol)
   Genes: 1169360.3.1754_56.peg

71. Desmethylastemozole Glucuronide beta-glucuronidase
   Desmethylastemozole Glucuronide + Water => Desmethylastemizole + D-glucuronate  (cytosol)
   Genes: 1169360.3.1754_56.peg

72. Digoxin 16-Glucuronide beta-glucuronidase
   Digoxin 16-Glucuronide + Water => Digoxin + D-glucuronate + proton  (cytosol)
   Genes: 1169360.3.1754_56.peg

73. Deleobuvir Glucuronide beta-glucuronidase
   Deleobuvir Glucuronide + Water => Deleobuvir + D-glucuronate + 2 proton  (cytosol)
   Genes: 1169360.3.1754_56.peg

74. Donepezil Metabolite M11 beta-glucuronidase
   Donepezil Metabolite M11 + Water => 6-O-Desmethyldonepezil + D-glucuronate  (cytosol)
   Genes: 1169360.3.1754_56.peg

75. Donepezil Metabolite M12 beta-glucuronidase
   Donepezil Metabolite M12 + Water => 5-O-Desmethyl Donepezil + D-glucuronate  (cytosol)
   Genes: 1169360.3.1754_56.peg

76. Donepezil Metabolite M13 beta-glucuronidase
   Donepezil Metabolite M13 + Water => Donepezil Metabolite M9 + D-glucuronate  (cytosol)
   Genes: 1169360.3.1754_56.peg

77. Donepezil Metabolite M14 beta-glucuronidase
   Donepezil Metabolite M14 + Water => Donepezil Metabolite M9 + D-glucuronate  (cytosol)
   Genes: 1169360.3.1754_56.peg

78. Etravarine Dihydroxylated Glucuronide beta-glucuronidase
   Etravarine Dihydroxylated Glucuronide + Water => Etravarine Dihydroxylated (M4, M5, M6) + D-glucuronate + proton  (cytosol)
   Genes: 1169360.3.1754_56.peg

79. Dihydroxyvoriconazole Glucuronide beta-glucuronidase
   Dihydroxyvoriconazole Glucuronide + Water => Dihydroxyvoriconazole + D-glucuronate + proton  (cytosol)
   Genes: 1169360.3.1754_56.peg

80. Dextrorphan O-Glucuronide beta-glucuronidase
   Dextrorphan O-Glucuronide + Water => Dextrorphan + D-glucuronate + proton  (cytosol)
   Genes: 1169360.3.1754_56.peg

81. Efavirenz Glucuronide beta-glucuronidase
   Efavirenz Glucuronide + Water => Efavirenz + D-glucuronate + proton  (cytosol)
   Genes: 1169360.3.1754_56.peg

82. Eltrombopag Glucuronide (M2) beta-glucuronidase
   Eltrombopag Glucuronide (M2) + Water => Eltrombopag + D-glucuronate + proton  (cytosol)
   Genes: 1169360.3.1754_56.peg

83. Eltrombopag M4 (Glucuronide Conjugate) beta-glucuronidase
   Eltrombopag M4 (Glucuronide Conjugate) + Water => D-glucuronate + proton + Sb_Y (Intermediate Of M4)  (cytosol)
   Genes: 1169360.3.1754_56.peg

84. Estradiol-17-glucuronide beta-glucuronidase
   17beta-estradiol 3-glucosiduronic acid + Water => Estradiol c + D-glucuronate + proton  (cytosol)
   Genes: 1169360.3.1754_56.peg

85. Estriol-16-glucuronide beta-glucuronidase
   16-Glucuronide-estriol + Water => Estriol c + D-glucuronate + proton  (cytosol)
   Genes: 1169360.3.1754_56.peg

86. Estrone-3-glucuronide beta-glucuronidase
   estrone 3-glucosiduronic acid + Water => Estrone cytosol + D-glucuronate + proton  (cytosol)
   Genes: 1169360.3.1754_56.peg

87. Ezetimibe Glucuronide beta-glucuronidase
   Ezetimibe Glucuronide + Water => Ezetimibe + D-glucuronate  (cytosol)
   Genes: 1169360.3.1754_56.peg

88. Cytosine Deaminase (5-Fluorocytosine)
   5-Fluorocytosine + Water + proton => 5-Fluorouracil + Ammonium  (cytosol)
   Genes: 1169360.3.424.peg

89. Cytosine Deaminase (5-Fluorocytosine), periplasmatic
   5-Fluorocytosine + Water + proton => 5-Fluorouracil + Ammonium  (periplasm)

90. fluvstatin-glucuronide beta-glucuronidase
   fluvstatin-glucuronide + Water => fluvastatin + D-glucuronate  (cytosol)
   Genes: 1169360.3.1754_56.peg

91. des-isopropyl-dihydro-fluvastatin-tetranor-glucuronide beta-glucuronidase
   des-isopropyl-dihydro-fluvastatin-tetranor-glucuronide + Water => des-isopropyl-dihydro-fluvastatin-tetranor + D-glucuronate  (cytosol)
   Genes: 1169360.3.1754_56.peg

92. Galantamine Glucuronide beta-glucuronidase
   Galantamine Glucuronide + Water => D-glucuronate + Galantamine  (cytosol)
   Genes: 1169360.3.1754_56.peg

93. Gemfibrozil 1-O-Beta-Glucuronide beta-glucuronidase
   Gemfibrozil 1-O-Beta-Glucuronide + Water => D-glucuronate + Gemfibrozil + proton  (cytosol)
   Genes: 1169360.3.1754_56.peg

94. M3 Glucuronide beta-glucuronidase
   M3 Glucuronide + Water => D-glucuronate + Gemfibrozil M3 (Benzoic Acid Metabolite) + proton  (cytosol)
   Genes: 1169360.3.1754_56.peg

95. M2 Glucuronide beta-glucuronidase
   M2 Glucuronide + Water => D-glucuronate + Gemfibrozil M2 (Benzyl Alcohol Metabolite) + proton  (cytosol)
   Genes: 1169360.3.1754_56.peg

96. M1 Glucuronide beta-glucuronidase
   M1 Glucuronide + Water => D-glucuronate + Gemfibrozil M1 (4-Ring Hydroxylated Metabolite) + proton  (cytosol)
   Genes: 1169360.3.1754_56.peg

97. glucuronide-thiomethyl-acetaminophen conjugate beta-glucuronidase
   glucuronide-thiomethyl-acetaminophen conjugate + Water => D-glucuronate + thiomethyl-conjugate-acetaminophen  (cytosol)
   Genes: 1169360.3.1754_56.peg

98. H+/K+ Gastric/Non-Gastric P-ATPase And ABC ATPase, periplasmatic, EC 3.6.3.10, 3.6.3.12
   ATP [cytosol] + Water [cytosol] + potassium [periplasm] => ADP [cytosol] + proton [periplasm] + potassium [cytosol] + hydrogenphosphate [cytosol]

99. Hesperetin 3 7-Diglucuronide beta-glucuronidase
   Water + Hesperetin 3,7-Diglucuronide => D-glucuronate + Hesperetin 7-O-Glucuronide (Aglycone Of Hesperidin)  (cytosol)
   Genes: 1169360.3.1754_56.peg

100. Hesperetin 7-O-Glucuronide (Aglycone Of Hesperidin) beta-glucuronidase
   Water + Hesperetin 7-O-Glucuronide (Aglycone Of Hesperidin) => D-glucuronate + Hesperetin  (cytosol)
   Genes: 1169360.3.1754_56.peg

101. Hesperetin 3 7-Diglucuronide beta-glucuronidase
   Water + Hesperetin 3,7-Diglucuronide => D-glucuronate + Hesperetin 3-O-Glucuronide (Aglycone Of Hesperidin)  (cytosol)
   Genes: 1169360.3.1754_56.peg

102. Hesperetin 3-O-Glucuronide (Aglycone Of Hesperidin) beta-glucuronidase
   Water + Hesperetin 3-O-Glucuronide (Aglycone Of Hesperidin) => D-glucuronate + Hesperetin  (cytosol)
   Genes: 1169360.3.1754_56.peg

103. Hesperetin 3-O-Glucuronide 7-Sulfate beta-glucuronidase
   Water + Hesperetin 3-O-Glucuronide 7-Sulfate => D-glucuronate + proton + Hesperetin 7-O-Sulfate  (cytosol)
   Genes: 1169360.3.1754_56.peg

104. Hesperetin 7-O-Glucuronide 3-Sulfate beta-glucuronidase
   Water + Hesperetin 7-O-Glucuronide 3-Sulfate => D-glucuronate + proton + Hesperetin 3-O-Sulfate  (cytosol)
   Genes: 1169360.3.1754_56.peg

105. ibuprofen acyl glucuronide beta-glucuronidase
   Water + ibuprofen acyl glucuronide => D-glucuronate + proton + ibuprofen-S  (cytosol)
   Genes: 1169360.3.1754_56.peg

106. Indomethacin Glucuronide beta-glucuronidase
   Water + Indomethacin Glucuronide => D-glucuronate + proton + Indomethacin  (cytosol)
   Genes: 1169360.3.1754_56.peg

107. Indanyl Glucuronide M1 beta-glucuronidase
   Water + Indanyl Glucuronide M1 => D-glucuronate + proton + Indinavir  (cytosol)
   Genes: 1169360.3.1754_56.peg

108. 5-aminosalicylic acid acetylation
   Acetyl-CoA + Isoniazid <=> N-Acetylisoniazid + Coenzyme A  (cytosol)
   Genes: 1169360.3.1637_48.peg

109. Isosorbide 5-Mononitrate 2-Beta-D-Glucuronide beta-glucuronidase
   Water + Isosorbide 5-Mononitrate 2-Beta-D-Glucuronide => D-glucuronate + Isosorbide 5-Mononitrate  (cytosol)
   Genes: 1169360.3.1754_56.peg

110. Ketoprofen Glucuronide beta-glucuronidase
   Water + Ketoprofen Glucuronide => D-glucuronate + proton + Ketoprofen (2-(3-Benzoylphenyl)Propionic Acid)  (cytosol)
   Genes: 1169360.3.1754_56.peg

111. Losartan-N1-glucuronide beta-glucuronidase
   Water + Losartan-N1-glucuronide => D-glucuronate + proton + Losartan  (cytosol)
   Genes: 1169360.3.1754_56.peg

112. Losartan-M4 (glucuronide derivative) beta-glucuronidase
   Water + Losartan-M4 (glucuronide derivative) => D-glucuronate + proton + Losartan-E3174/ losartan-M6  (cytosol)
   Genes: 1169360.3.1754_56.peg

113. Losartan-N2-glucuronide / Losartan-M7 beta-glucuronidase
   Water + Losartan-N2-glucuronide / Losartan-M7 => D-glucuronate + proton + Losartan  (cytosol)
   Genes: 1169360.3.1754_56.peg

114. Midazolam-glucuronide beta-glucuronidase
   Water + Midazolam-Glucuronide => D-glucuronate + proton + Midazolam  (cytosol)
   Genes: 1169360.3.1754_56.peg

115. Midazolam Glucuronide beta-glucuronidase
   Water + Midazolam Glucuronide => D-glucuronate + Midazolam  (cytosol)
   Genes: 1169360.3.1754_56.peg

116. Misonidazole Glucuronide beta-glucuronidase
   Water + Misonidazole Glucuronide => D-glucuronate + Misonidazole  (cytosol)
   Genes: 1169360.3.1754_56.peg

117. Morphine 3-Glucuronide beta-glucuronidase
   Water + Morphine 3-Glucuronide => D-glucuronate + proton + Morphine  (cytosol)
   Genes: 1169360.3.1754_56.peg

118. Morphine 6-Glucuronide beta-glucuronidase
   Water + Morphine 6-Glucuronide => D-glucuronate + proton + Morphine  (cytosol)
   Genes: 1169360.3.1754_56.peg

119. Metronidazole Beta-D-Glucuronide beta-glucuronidase
   Water + Metronidazole Beta-D-Glucuronide => D-glucuronate + Metronidazole  (cytosol)
   Genes: 1169360.3.1754_56.peg

120. Nisoldipine (M5) Glucuronide beta-glucuronidase
   Water + Nisoldipine (M5) Glucuronide => D-glucuronate + proton + Nisoldipine (M5)  (cytosol)
   Genes: 1169360.3.1754_56.peg

121. Norverapamil Glucuronide beta-glucuronidase
   Water + proton + Norverapamil Glucuronide => D-glucuronate + Norverapamil  (cytosol)
   Genes: 1169360.3.1754_56.peg

122. beta-glucuronidase reaction product export Norverapamil, periplasmatic
   Norverapamil [cytosol] => Norverapamil [periplasm]

123. Nitrazepam Microbiota nitroreduction, periplasmatic
   3 proton [periplasm] + 3 Nicotinamide adenine dinucleotide phosphate - reduced [cytosol] + Nitrazepam, Benzalin, Neozepam [periplasm] <=> 7-Amino Nitrozepam [periplasm] + 2 Water [periplasm] + 3 Nicotinamide adenine dinucleotide phosphate [cytosol]

124. N-Hydroxylated Phenacetin Glucuronide beta-glucuronidase
   N-Hydroxylated Phenacetin Glucuronide + Water => N-Hydroxylated Phenacetin + D-glucuronate  (cytosol)
   Genes: 1169360.3.1754_56.peg

125. O-Desmethylepigalantamine Glucuronide beta-glucuronidase
   Water + O-Desmethylepigalantamine Glucuronide => D-glucuronate + O-Desmethylepigalantamine  (cytosol)
   Genes: 1169360.3.1754_56.peg

126. O-Desmethylgalantamine Glucuronide beta-glucuronidase
   Water + O-Desmethylgalantamine Glucuronide => D-glucuronate + O-Desmethylgalantamine  (cytosol)
   Genes: 1169360.3.1754_56.peg

127. Etravarine Monohydroxylated Glucuronide (M7) beta-glucuronidase
   Water + Etravarine Monohydroxylated Glucuronide (M7) => D-glucuronate + proton + Etravarine Monohydroxylated (M1, M2, M3)  (cytosol)
   Genes: 1169360.3.1754_56.peg

128. Phenobarbital O-Glucuronide beta-glucuronidase
   Water + Phenobarbital O-Glucuronide => D-glucuronate + P-Hydroxyphenobarbital  (cytosol)
   Genes: 1169360.3.1754_56.peg

129. 3-(3-Hydroxyphenyl)Propionate Glucuronide beta-glucuronidase
   Water + 3-(3-Hydroxyphenyl)Propionate Glucuronide => D-glucuronate + p-hydroxyphenylpropionic acid  (cytosol)
   Genes: 1169360.3.1754_56.peg

130. Phenacetin Glucuronide beta-glucuronidase
   Water + Phenacetin Glucuronide => N-Hydroxylated Phenacetin + D-glucuronate  (cytosol)
   Genes: 1169360.3.1754_56.peg

131. Probenecid Acyl Beta-D-Glucuronide beta-glucuronidase
   Water + Probenecid Acyl Beta-D-Glucuronide => D-glucuronate + proton + Probenecid  (cytosol)
   Genes: 1169360.3.1754_56.peg

132. Prontosil Glucuronide beta-glucuronidase
   Water + Prontosil Glucuronide => D-glucuronate + Prontosil  (cytosol)
   Genes: 1169360.3.1754_56.peg

133. Propranolol Glucuronide beta-glucuronidase
   Water + Propranolol Glucuronide => D-glucuronate + Propranolol  (cytosol)
   Genes: 1169360.3.1754_56.peg

134. Paroxetine Mii Glucuronide beta-glucuronidase
   Water + Paroxetine Mii Glucuronide => D-glucuronate + proton + Paroxetine Mii  (cytosol)
   Genes: 1169360.3.1754_56.peg

135. Paroxetine Mi Glucuronide beta-glucuronidase
   Water + Paroxetine Mi Glucuronide => D-glucuronate + proton + Paroxetine Mi  (cytosol)
   Genes: 1169360.3.1754_56.peg

136. pitavastatin-glucuronide beta-glucuronidase
   2 Water + pitavastatin-glucuronide => 2 D-glucuronate + 2 proton + pitavastatin  (cytosol)
   Genes: 1169360.3.1754_56.peg

137. pravastatin glucuronide beta-glucuronidase
   Water + pravastatin glucuronide => D-glucuronate + pravastatin  (cytosol)
   Genes: 1169360.3.1754_56.peg

138. Lactam N-Glucuronide Of R406 beta-glucuronidase
   Water + Lactam N-Glucuronide Of R406 => D-glucuronate + proton + R406  (cytosol)
   Genes: 1169360.3.1754_56.peg

139. Glucuronide R529 beta-glucuronidase
   Water + Glucuronide R529 => D-glucuronate + proton + R529  (cytosol)
   Genes: 1169360.3.1754_56.peg

140. Regorafenib-glucuronide beta-glucuronidase
   Water + regorafenib-N-ß-glucuronide => D-glucuronate + proton + Regorafenib  (cytosol)
   Genes: 1169360.3.1754_56.peg

141. Repaglinide Acyl-Beta-D-Glucuronide beta-glucuronidase
   Water + Repaglinide Acyl-Beta-D-Glucuronide => D-glucuronate + proton + Repaglinide  (cytosol)
   Genes: 1169360.3.1754_56.peg

142. SKF 104557 Carbamyl Glucuronide beta-glucuronidase
   Water + SKF 104557 Carbamyl Glucuronide => Carbon dioxide + D-glucuronate + proton + SKF 104557 (N-Despropyl Ropinirole)  (cytosol)
   Genes: 1169360.3.1754_56.peg

143. SKF 96990 Glucuronide beta-glucuronidase
   Water + SKF 96990 Glucuronide => D-glucuronate + SKF 96990  (cytosol)
   Genes: 1169360.3.1754_56.peg

144. SKF 89124 Glucuronide beta-glucuronidase
   Water + SKF 89124 Glucuronide => D-glucuronate + Hydroxy Ropinirole  (cytosol)
   Genes: 1169360.3.1754_56.peg

145. rosuvastatin-glucuronide beta-glucuronidase
   2 Water + rosuvastatin-glucuronide => 2 D-glucuronate + 2 proton + rosuvastatin  (cytosol)
   Genes: 1169360.3.1754_56.peg

146. R-6-Hydroxywarfarin Glucuronate beta-glucuronidase
   R-6-Hydroxywarfarin Glucuronate + Water => R-6-Hydroxywarfarin + D-glucuronate + 2 proton  (cytosol)
   Genes: 1169360.3.1754_56.peg

147. R-7-Hydroxy Warfarin Glucuronate beta-glucuronidase
   R-7-Hydroxy Warfarin Glucuronate + Water => R-7-Hydroxywarfarin + D-glucuronate + 2 proton  (cytosol)
   Genes: 1169360.3.1754_56.peg

148. R-8-Hydroxywarfarin Glucuronate beta-glucuronidase
   R-8-Hydroxywarfarin Glucuronate + Water => R-8-Hydroxywarfarin + D-glucuronate + 2 proton  (cytosol)
   Genes: 1169360.3.1754_56.peg

149. SCH 488128 beta-glucuronidase
   Water + SCH 488128 => Ezetimibe + D-glucuronate  (cytosol)
   Genes: 1169360.3.1754_56.peg

150. SCH 57871 Glucuronide beta-glucuronidase
   Water + SCH 57871 Glucuronide => D-glucuronate + SCH 57871  (cytosol)
   Genes: 1169360.3.1754_56.peg

151. Selenate reductase (2-demethylmenaquinone), periplasmatic
   2-Demethylmenaquinol 8 [cytosol] + selenate [periplasm] => 2-Demethylmenaquinone 8 [cytosol] + Water [periplasm] + selenite [periplasm]

152. Selenate reductase (Menaquinol), periplasmatic
   Menaquinol 8 [cytosol] + selenate [periplasm] => Water [periplasm] + Menaquinone 8 [cytosol] + selenite [periplasm]

153. Nw 1689 Acyl Glucuronide beta-glucuronidase
   Water + Nw 1689 Acyl Glucuronide => D-glucuronate + proton + Nw 1689 (N-Dealkylated Safinamide)  (cytosol)
   Genes: 1169360.3.1754_56.peg

154. Sulfathiazole Glucuronide beta-glucuronidase
   Water + Sulfathiazole Glucuronide => D-glucuronate + Sulfathiazole  (cytosol)
   Genes: 1169360.3.1754_56.peg

155. simvastatin-acyl-glucuronide beta-glucuronidase
   Water + simvastatin-acyl-glucuronide => D-glucuronate + proton + simvastatin dihydroxy acid form  (cytosol)
   Genes: 1169360.3.1754_56.peg

156. 2-Sulfamoylacetylphenol Glucuronide beta-glucuronidase
   Water + 2-Sulfamoylacetylphenol Glucuronide => D-glucuronate + proton + 2-Sulfamoylacetylphenol  (cytosol)
   Genes: 1169360.3.1754_56.peg

157. SN38 glucuronide beta-glucuronidase
   Water + SN38 glucuronide => D-glucuronate + proton + SN-38  (cytosol)
   Genes: 1169360.3.1754_56.peg

158. Sulfinpyrazone Glucuronide beta-glucuronidase
   Water + Sulfinpyrazone Glucuronide => D-glucuronate + Sulfinpyrazone  (cytosol)
   Genes: 1169360.3.1754_56.peg

159. Sulfinpyrazone Sulfone Glucuronide beta-glucuronidase
   Water + Sulfinpyrazone Sulfone Glucuronide => D-glucuronate + Sulfinpyrazone Sulfone  (cytosol)
   Genes: 1169360.3.1754_56.peg

160. Sitagliptin M3 (Ether Glucuronide Conjugate Of A Hydroxylated Derivative) beta-glucuronidase
   Water + Sitagliptin M3 (Ether Glucuronide Conjugate Of A Hydroxylated Derivative) => D-glucuronate + Sitagliptin  (cytosol)
   Genes: 1169360.3.1754_56.peg

161. Sitagliptin M4 (N-Carbomyl Glucuronide Conjugate) beta-glucuronidase
   Water + proton + Sitagliptin M4 (N-Carbomyl Glucuronide Conjugate) => Carbon dioxide + D-glucuronate + Sitagliptin  (cytosol)
   Genes: 1169360.3.1754_56.peg

162. S-4-Hydroxywarfarin Glucuronate beta-glucuronidase
   S-4-Hydroxywarfarin Glucuronate + Water => S-4-Hydroxywarfarin + D-glucuronate + 2 proton  (cytosol)
   Genes: 1169360.3.1754_56.peg

163. S-6-Hydroxywarfarin Glucuronate beta-glucuronidase
   S-6-Hydroxywarfarin Glucuronate + Water => S-6-Hydroxywarfarin + D-glucuronate + 2 proton  (cytosol)
   Genes: 1169360.3.1754_56.peg

164. N-(2-Methyl-3-Chlorophenyl)-Anthranilic Acid beta-glucuronidase
   Water + N-(2-Methyl-3-Chlorophenyl)-Anthranilic Acid => D-glucuronate + proton + Tolfenamic Acid  (cytosol)
   Genes: 1169360.3.1754_56.peg

165. Troglitazone Glucuronide beta-glucuronidase
   Water + Troglitazone Glucuronide => D-glucuronate + Troglitazone  (cytosol)
   Genes: 1169360.3.1754_56.peg

166. NAD(P) transhydrogenase, periplasmatic, EC 1.6.1.1
   2 proton [periplasm] + Nicotinamide adenine dinucleotide - reduced [cytosol] + Nicotinamide adenine dinucleotide phosphate [cytosol] => 2 proton [cytosol] + Nicotinamide adenine dinucleotide [cytosol] + Nicotinamide adenine dinucleotide phosphate - reduced [cytosol]

167. N-(2-Hydroxymethyl-3-Chlorophenyl)-Anthranilic Acid beta-glucuronidase
   Water + N-(2-Hydroxymethyl-3-Chlorophenyl)-Anthranilic Acid => D-glucuronate + proton + Tolfenamic Acid 2  (cytosol)
   Genes: 1169360.3.1754_56.peg

168. N-(2-Hydroxymethyl-3-Chloro-4-Hydroxyphenyl)-Anthranilic Acid beta-glucuronidase
   Water + N-(2-Hydroxymethyl-3-Chloro-4-Hydroxyphenyl)-Anthranilic Acid => D-glucuronate + proton + Tolfenamic Acid 2A  (cytosol)
   Genes: 1169360.3.1754_56.peg

169. N-(2-Formyl-3-Chlorophenyl) Anthranilic Acid beta-glucuronidase
   Water + N-(2-Formyl-3-Chlorophenyl) Anthranilic Acid => D-glucuronate + proton + Tolfenamic Acid 3  (cytosol)
   Genes: 1169360.3.1754_56.peg

170. Tolfenamic Acid M4A beta-glucuronidase
   Water + Tolfenamic Acid M4A => D-glucuronate + proton + Tolfenamic Acid 1A  (cytosol)
   Genes: 1169360.3.1754_56.peg

171. N-(2-Methyl-3- Chloro-4-Hydroxyphenyl)-Anthranilic Acid beta-glucuronidase
   Water + N-(2-Methyl-3- Chloro-4-Hydroxyphenyl)-Anthranilic Acid => D-glucuronate + proton + Tolfenamic Acid 1A  (cytosol)
   Genes: 1169360.3.1754_56.peg

172. Tolfenamic Acid M5A beta-glucuronidase
   Water + Tolfenamic Acid M5A => D-glucuronate + Tolfenamic Acid 1B  (cytosol)
   Genes: 1169360.3.1754_56.peg

173. Tolfenamic Acid M5B beta-glucuronidase
   Water + Tolfenamic Acid M5B => D-glucuronate + N-(2-Methyl-3-Chloro-5-Hydroxyphenyl)-Anthranilic Acid  (cytosol)
   Genes: 1169360.3.1754_56.peg

174. N-(2-Methyl-3-Chloro-5-Hydroxyphenyl)-Anthranilic Acid beta-glucuronidase
   Water + N-(2-Methyl-3-Chloro-5-Hydroxyphenyl)-Anthranilic Acid => D-glucuronate + proton + Tolfenamic Acid 1B  (cytosol)
   Genes: 1169360.3.1754_56.peg

175. N-(2-Carboxy-3-Chlorophenyl)-Anthranilic Acid beta-glucuronidase
   Water + N-(2-Carboxy-3-Chlorophenyl)-Anthranilic Acid => D-glucuronate + proton + Tolfenamic Acid 4  (cytosol)
   Genes: 1169360.3.1754_56.peg

176. N-(2-Methyl-3-Chloro-4-Metoxyphenyl)-Anthranilic Acid beta-glucuronidase
   Water + N-(2-Methyl-3-Chloro-4-Metoxyphenyl)-Anthranilic Acid => D-glucuronate + proton + Tolfenamic Acid 1X  (cytosol)
   Genes: 1169360.3.1754_56.peg

177. Telmisartan Glucuronide beta-glucuronidase
   Water + Telmisartan Glucuronide => D-glucuronate + proton + Telmisartan  (cytosol)
   Genes: 1169360.3.1754_56.peg

178. Tolcapone N-Acetyl Amino Glucuronide beta-glucuronidase
   Water + Tolcapone N-Acetyl Amino Glucuronide => D-glucuronate + Tolcapone N-Acetyl Amino Metabolite  (cytosol)
   Genes: 1169360.3.1754_56.peg

179. Tolcapone Amine Glucuronide beta-glucuronidase
   Water + Tolcapone Amine Glucuronide => D-glucuronate + Tolcapone Amine Derivative  (cytosol)
   Genes: 1169360.3.1754_56.peg

180. Tolcapone 3-Beta-D-Glucuronide beta-glucuronidase
   Water + Tolcapone 3-Beta-D-Glucuronide => D-glucuronate + Tolcapone  (cytosol)
   Genes: 1169360.3.1754_56.peg

181. Tempol 1-O-Glucuronide And 4-O-Glucoside beta-glucuronidase
   Water + Tempol 1-O-Glucuronide And 4-O-Glucoside => D-glucuronate + proton + Tempol 4-O-Glucoside  (cytosol)
   Genes: 1169360.3.1754_56.peg

182. Tempol 4-O-Glucuronide beta-glucuronidase
   Water + Tempol 4-O-Glucuronide => D-glucuronate + proton + Tempol Hydroxylamine  (cytosol)
   Genes: 1169360.3.1754_56.peg

183. thiomethyl-sulphoxide-acetaminophen-glucuronide beta-glucuronidase
   Water + thiomethyl-sulphoxide-acetaminophen-glucuronide => D-glucuronate + thiomethyl-sulphoxide-conjugate-acetaminophen  (cytosol)
   Genes: 1169360.3.1754_56.peg

184. Eltrombopag M3 (Glucuronide Conjugate) beta-glucuronidase
   2 S-Adenosyl-L-homocysteine + Eltrombopag M3 (Glucuronide Conjugate) + 4 proton + 2 Nicotinamide adenine dinucleotide - reduced => 2 S-Adenosyl-L-methionine + D-glucuronate + 2 Nicotinamide adenine dinucleotide + Sb-611855 (Intermediate Of M3)  (cytosol)
   Genes: 1169360.3.1754_56.peg

185. glucuronide-conjugate of 3-methoxy-acetaminophen beta-glucuronidase
   S-Adenosyl-L-methionine + glucuronide-conjugate of 3-methoxy-acetaminophen + Water => 3-methoxy-acetaminophen + S-Adenosyl-L-homocysteine + D-glucuronate + proton  (cytosol)
   Genes: 1169360.3.1754_56.peg

Genes: 1169360.3.1754_56.peg, 1169360.3.2358_36.peg, 1169360.3.1637_48.peg, 1169360.3.424.peg